One subsystem of Gut microbiome atlas model msp_0426, a genome-scale metabolic model of Dialister sp. CAG:486 (metagenomic species pangenome msp_0426): 10 reactions.
The model file names no subsystems; reactions are grouped by the subsystem or pathway that their identifiers have in BiGG, VMH, KEGG or MetaCyc, so a group may be only a fragment of its pathway.

- ATP + Toxopyrimidine → ADP + 4-Amino-5-phosphomethyl-2-methylpyrimidine in the cytosol. ATP:4-amino-5-hydroxymethyl-2-methylpyrimidine 5-phosphotransferase (EC 2.7.1.49), no gene assigned.
- ATP + 4-Amino-5-phosphomethyl-2-methylpyrimidine ⇌ ADP + 4-Amino-2-methyl-5-diphosphomethylpyrimidine in the cytosol. ATP:4-amino-2-methyl-5-phosphomethylpyrimidine phosphotransferase (EC 2.7.4.7), no gene assigned.
- H+ + 4-Methyl-5--2-phosphoethyl-thiazole + 4-Amino-2-methyl-5-diphosphomethylpyrimidine ⇌ PPi + Thiamine phosphate in the cytosol. 2-Methyl-4-amino-5-hydroxymethylpyrimidine-diphosphate:4-methyl-5- (EC 2.5.1.3), no gene assigned.
- ATP + Thiamine phosphate ⇌ ADP + TPP in the cytosol. ATP:thiamin-phosphate phosphotransferase (EC 2.7.4.16), no gene assigned.
- H2O + TPP → Phosphate + H+ + Thiamine phosphate in the cytosol. Thiamin diphosphate phosphohydrolase (EC 3.6.1.15), no gene assigned.
- H2O + Thiamine phosphate → Phosphate + H+ + Thiamin in the cytosol. thiamin phosphatase, extracellular (EC 3.1.3.-, 3.1.3.2), no gene assigned.
- ATP + Thiamin → AMP + TPP in the cytosol. ATP:thiamin pyrophosphotransferase (EC 2.7.6.2), no gene assigned.
- ATP + TPP ⇌ ADP + Thiamin triphosphate in the cytosol. ATP:thiamin pyrophosphotransferase (EC 2.7.4.15, 2.7.6.2), no gene assigned.
- ATP + 4-Methyl-5--2-hydroxyethyl-thiazole → ADP + 4-Methyl-5--2-phosphoethyl-thiazole in the cytosol. ATP:4-methyl-5-(2-hydroxyethyl)-thiazole 2-phosphotransferase (EC 2.7.1.50), no gene assigned.
- L-Cysteine + C15811 ⇌ L-Alanine + C15812 in the cytosol. L-cysteine:[ThiI] sulfurtransferase (EC 2.8.1.7), no gene assigned.

Subsystem: Thiamine metabolism